Nostoc-punctiforme (paromita98/RECONSTRUCTION-OF-GENOME-SCALE-METABOLIC-MODEL): extended VTC2 cycle
Organism: Nostoc punctiforme
3 reactions.

reaction | equation | compartment | EC | gene rule | PMID
GDPmannose 3,5-epimerase | GDP-mannose <-> GDP-L-galactose | cytosol | 5.1.3.18 | - | -
rxn07493 | Phosphate + H+ + GDP-L-galactose -> GDP + L-Galactose 1-phosphate | cytosol | 2.7.7.69 | - | -
rxn07487 | GDP-mannose <-> GDP-L-gulose | cytosol | 5.1.3.18 | - | -